GCA_029023865.1 (dienerlab/2026_strain_course): methylerythritol phosphate pathway I
Organism: an organism or community that the file does not name
4 reactions and 4 genes.

1. Isopentenyl-diphosphate delta3-delta2-isomerase (rxn00830_c0), EC 5.3.3.2
   Isopentenyldiphosphate <-> DMAPP  (cytosol)
   Genes: CP118969_1_409
   KEGG R01123; MetaNetX MNXR100796

2. 1-Deoxy-D-xylulose-5-phosphate pyruvate-lyase (carboxylating) (rxn03909_c0), EC 2.2.1.7
   H+ + Pyruvate + Glyceraldehyde3-phosphate -> CO2 + 1-deoxy-D-xylulose5-phosphate  (cytosol)
   Genes: CP118969_1_748 or CP118969_1_953
   KEGG R05636; MetaNetX MNXR97831

3. dTDP-4-amino-4,6-dideoxy-D-glucose acetyltransferase (rxn11409_c0), EC 2.3.1.39
   Acetyl-CoA + dTDP-4-amino-4,6-dideoxy-D-galactose -> H+ + CoA + dTDP-4-acetamido-4,6-dideoxy-D-galactose  (cytosol)
   Genes: CP118969_1_1754
   KEGG R10142; MetaNetX MNXR104757

4. Isopentenyl phosphate isomerase (rxn13773_c0), EC 5.3.3.2
   Isopentenyl phosphate <-> DMAP  (cytosol)
   Genes: CP118969_1_409

Genes: CP118969_1_409, CP118969_1_748, CP118969_1_953, CP118969_1_1754